Pathway: Oxidative phosphorylation - Methylobacterium sp. NI91
KEGG pathway meni00190
Organism: Methylobacterium sp. NI91 (Prokaryotes > Bacteria > Alphaproteobacteria > Methylobacterium)
Derived from the reference map by orthology, which does not show that the pathway is active here.
Class: Metabolism > Energy metabolism

Reactions
- Succinate + Quinone => Fumarate + Hydroquinone. Quinone + Succinate <=> Hydroquinone + Fumarate (R02164, EC 1.3.5.1). Catalysed by succinate dehydrogenase flavoprotein subunit: GU700_17375; succinate dehydrogenase iron-sulfur subunit: sdhB (GU700_17385); succinate dehydrogenase cytochrome b subunit: sdhC (GU700_17365); succinate dehydrogenase membrane anchor subunit: sdhD (GU700_17370).
- Ubiquinone + NADH + H+ => Ubiquinol + NAD+. Ubiquinone + NADH + H+ + 4 H+ <=> Ubiquinol + NAD+ + 4 H+ (R11945, EC 7.1.1.2). Catalysed by NADH-quinone oxidoreductase subunit A: ndhC (GU700_04810); NADH-quinone oxidoreductase subunit B: GU700_04805; NADH-quinone oxidoreductase subunit C: GU700_04800; NADH-quinone oxidoreductase subunit D: GU700_04795; NADH-quinone oxidoreductase subunit E: nuoE (GU700_04790); NADH-quinone oxidoreductase subunit F: nuoF (GU700_04785); NADH-quinone oxidoreductase subunit G: GU700_04780; NADH-quinone oxidoreductase subunit H: nuoH (GU700_04775); NADH-quinone oxidoreductase subunit I: nuoI (GU700_04770); NADH-quinone oxidoreductase subunit J: GU700_04765; NADH-quinone oxidoreductase subunit K: nuoK (GU700_04760); NADH-quinone oxidoreductase subunit L: nuoL (GU700_04755); NADH-quinone oxidoreductase subunit M: GU700_04750; NADH-quinone oxidoreductase subunit N: nuoN (GU700_04745).

Other genes on the map
- coxB (GU700_01200): (GenBank) cytochrome c oxidase subunit II [K02275; EC 7.1.1.9]
- ctaD (GU700_01205): (GenBank) cytochrome c oxidase subunit I [K02274; EC 7.1.1.9]
- GU700_01210: cytochrome c oxidase subunit 3 family protein [K02276; EC 7.1.1.9]
- GU700_01215: oxidase [K02277; EC 7.1.1.9]
- GU700_01780: c-type cytochrome [K08738]
- cydB (GU700_03045): (GenBank) cytochrome d ubiquinol oxidase subunit II [K00426; EC 7.1.1.7]
- GU700_03935: c-type cytochrome [K08738]
- cydB (GU700_05665): (GenBank) cytochrome d ubiquinol oxidase subunit II [K00426; EC 7.1.1.7]
- GU700_05670: cytochrome ubiquinol oxidase subunit I [K00425; EC 7.1.1.7]
- GU700_06100: cytochrome bd-I ubiquinol oxidase subunit CydA [K00425; EC 7.1.1.7]
- cydB (GU700_06105): (GenBank) cytochrome d ubiquinol oxidase subunit II [K00426; EC 7.1.1.7]
- cydX (GU700_06110): (GenBank) cytochrome bd-I oxidase subunit CydX [K00424; EC 7.1.1.7]
- GU700_06685: F0F1 ATP synthase subunit epsilon [K02114]
- atpD (GU700_06690): (GenBank) F0F1 ATP synthase subunit beta [K02112; EC 7.1.2.2, 7.2.2.1]
- GU700_06695: F0F1 ATP synthase subunit gamma [K02115]
- GU700_06700: F0F1 ATP synthase subunit alpha [K02111; EC 7.1.2.2, 7.2.2.1]
- GU700_06705: F0F1 ATP synthase subunit delta [K02113]
- GU700_07570: heme A synthase [K02259; EC 1.17.99.9]
- GU700_08770: cytochrome ubiquinol oxidase subunit I [K00425; EC 7.1.1.7]
- GU700_09235: RNA degradosome polyphosphate kinase [K00937; EC 2.7.4.1]
- GU700_09285: inorganic diphosphatase [K01507; EC 3.6.1.1]
- petA (GU700_11465): (GenBank) ubiquinol-cytochrome c reductase iron-sulfur subunit [K00411; EC 7.1.1.8]
- GU700_11470: cytochrome b [K00412]
- GU700_11475: cytochrome c1 [K00413]
- GU700_11970: FAD-dependent oxidoreductase [K03885; EC 1.6.5.9]
- GU700_12980: c-type cytochrome [K08738]
- GU700_14640: ATP F0F1 synthase subunit B [K02109]
- GU700_14645: F0F1 ATP synthase subunit B [K02109]
- GU700_14650: F0F1 ATP synthase subunit C [K02110]
- GU700_14655: F0F1 ATP synthase subunit A [K02108]
- GU700_15045: cytochrome c oxidase subunit 3 [K02276; EC 7.1.1.9]
- GU700_15050: cytochrome c oxidase assembly protein [K02258]
- GU700_15055: protoheme IX farnesyltransferase [K02257; EC 2.5.1.141]
- ctaD (GU700_15060): (GenBank) cytochrome c oxidase subunit I [K02274; EC 7.1.1.9]
- coxB (GU700_15065): (GenBank) cytochrome c oxidase subunit II [K02275; EC 7.1.1.9]
- cyoD (GU700_21430): (GenBank) cytochrome o ubiquinol oxidase subunit IV [K02300]
- cyoC (GU700_21435): (GenBank) cytochrome o ubiquinol oxidase subunit III [K02299]
- cyoB (GU700_21440): (GenBank) cytochrome o ubiquinol oxidase subunit I [K02298; EC 7.1.1.3]
- cyoA (GU700_21445): (GenBank) ubiquinol oxidase subunit II [K02297; EC 7.1.1.3]
- ppk2 (GU700_23750): (GenBank) polyphosphate kinase 2 [K22468; EC 2.7.4.34]

Compounds on the reference map, across all species
H2O; ATP; NAD+; NADH; Oxygen; ADP; Orthophosphate; Diphosphate; Succinate; H+; Fumarate; Triphosphate

Modules complete in this genome
- Cytochrome bd ubiquinol oxidase (M00153)
- NADH:quinone oxidoreductase, prokaryotes (M00144)
- Succinate dehydrogenase, prokaryotes (M00149)
- Cytochrome bc1 complex respiratory unit (M00151)
- Cytochrome c oxidase, prokaryotes (M00155)
- Cytochrome o ubiquinol oxidase (M00417)
- F-type ATPase, prokaryotes and chloroplasts (M00157)
